peptidoglycan maturation (meso-diaminopimelate containing) in an organism or community that the file does not name
Subsystem of bin_133 (David-Lee86/min-com-choc), a genome-scale metabolic model of an organism or community that the file does not name. It holds 12 reactions and 7 genes.

- a nascent peptidoglycan with (L-alanyl-γ-D-glutamyl-meso-2,6-diaminopimeloyl-glycine) tetrapeptide -> a mature peptidoglycan with (L-alanyl-γ-D-glutamyl-meso-2,6-diaminopimeloyl-glycine) tetrapeptide + H+ + di-trans,octa-cis-undecaprenyl diphosphate in the cytosol. RXN-16691, no gene assigned.
- a nascent peptidoglycan with (L-alanyl-γ-D-glutamyl-meso-2,6-diaminopimeloyl-D-alanine) tetrapeptide + a peptidoglycan internal segment with (L-alanyl-γ-D-glutamyl-meso-2,6-diaminopimeloyl-D-alanine) tetrapeptide -> a nascent peptidoglycan with L,D cross links (meso-diaminopimelate containing) + D-alanine in the cytosol. RXN-16660, no gene assigned.
- a nascent peptidoglycan with L,D cross links (meso-diaminopimelate containing) -> a mature peptidoglycan with L,D cross-links (meso-diaminopimelate containing) + di-trans,octa-cis-undecaprenyl diphosphate + H+ in the cytosol. RXN-16690, no gene assigned.
- a nascent peptidoglycan with (L-alanyl-γ-D-glutamyl-meso-2,6-diaminopimeloyl-D-alanine) tetrapeptide + glycine -> a nascent peptidoglycan with (L-alanyl-γ-D-glutamyl-meso-2,6-diaminopimeloyl-glycine) tetrapeptide + D-alanine in the cytosol. RXN-16665, no gene assigned.
- a nascent peptidoglycan with (L-alanyl-γ-D-glutamyl-meso-2,6-diaminopimeloyl-D-alanyl-D-alanine) pentapeptide -> a mature peptidoglycan with (L-alanyl-γ-D-glutamyl-meso-2,6-diaminopimeloyl-D-alanyl-D-alanine) pentapeptide + di-trans,octa-cis-undecaprenyl diphosphate + H+ in the cytosol. RXN-16685, no gene assigned.
- a nascent peptidoglycan with (L-alanyl-γ-D-glutamyl-meso-2,6-diaminopimelate) tripeptide -> a mature peptidoglycan with (L-alanyl-γ-D-glutamyl-meso-2,6-diaminopimelate) tripeptide + di-trans,octa-cis-undecaprenyl diphosphate + H+ in the cytosol. RXN-16688, no gene assigned.
- a nascent peptidoglycan with D,D cross-links (meso-diaminopimelate containing) -> a mature peptidoglycan with D,D cross-links (meso-diaminopimelate containing) + di-trans,octa-cis-undecaprenyl diphosphate + H+ in the cytosol. RXN-16689, no gene assigned.
- a nascent peptidoglycan with (L-alanyl-γ-D-glutamyl-meso-2,6-diaminopimeloyl-D-alanine) tetrapeptide -> a mature peptidoglycan (with L-alanyl-γ-D-glutamyl-meso-2,6-diaminopimeloyl-D-alanine tetrapeptide) + di-trans,octa-cis-undecaprenyl diphosphate + H+ in the cytosol. RXN-16687, no gene assigned.
- a nascent peptidoglycan with (L-alanyl-γ-D-glutamyl-meso-2,6-diaminopimeloyl-D-alanyl-D-alanine) pentapeptide + H2O -> a nascent peptidoglycan with (L-alanyl-γ-D-glutamyl-meso-2,6-diaminopimeloyl-D-alanine) tetrapeptide + D-alanine in the cytosol. RXN-16649, encoded by (bin_133_contig9_155102_156070_+) or (bin_133_contig3_18443_20752_-) or (bin_133_contig1_56383_57315_+) or (bin_133_contig7_10441_11700_+) or (bin_133_contig1_55226_56302_+) or (bin_133_contig9_153906_154892_+).
- a nascent peptidoglycan with (L-alanyl-γ-D-glutamyl-meso-2,6-diaminopimeloyl-D-alanine) tetrapeptide + H2O -> a nascent peptidoglycan with (L-alanyl-γ-D-glutamyl-meso-2,6-diaminopimelate) tripeptide + D-alanine in the cytosol. RXN-16664, encoded by bin_133_contig4_127254_128231_-.
- a peptidoglycan internal segment with (L-alanyl-γ-D-glutamyl-meso-2,6-diaminopimeloyl-D-alanine) tetrapeptide + a nascent peptidoglycan with (L-alanyl-γ-D-glutamyl-meso-2,6-diaminopimeloyl-D-alanyl-D-alanine) pentapeptide -> a nascent peptidoglycan with D,D cross-links (meso-diaminopimelate containing) + D-alanine in the cytosol. peptidoglycan transpeptidase (Gram-negative bacteria), encoded by (bin_133_contig9_155102_156070_+) or (bin_133_contig3_18443_20752_-) or (bin_133_contig1_56383_57315_+) or (bin_133_contig7_10441_11700_+) or (bin_133_contig1_55226_56302_+) or (bin_133_contig9_153906_154892_+).
- a nascent peptidoglycan with (L-alanyl-γ-D-glutamyl-meso-2,6-diaminopimeloyl-D-alanyl-D-alanine) pentapeptide + β-D-GlcNAc-(1→4)-Mur2Ac(oyl-L-Ala-γ-D-Glu-DAP-D-Ala-D-Ala)-PP-Und -> a nascent peptidoglycan with (L-alanyl-γ-D-glutamyl-meso-2,6-diaminopimeloyl-D-alanyl-D-alanine) pentapeptide + di-trans,octa-cis-undecaprenyl diphosphate in the cytosol. RXN-16650, encoded by (bin_133_contig1_55226_56302_+) or (bin_133_contig3_18443_20752_-) or (bin_133_contig1_56383_57315_+).